One subsystem of EMBL GEMs Emergencia timonensis SN18, a genome-scale metabolic model of Emergencia timonensis SN18: 6 reactions and 8 genes.
The model file names no subsystems; reactions are grouped by the subsystem or pathway that their identifiers have in BiGG, VMH, KEGG or MetaCyc, so a group may be only a fragment of its pathway.

1. Allantoinase, EC 3.5.2.5
   Allantoin + H2O → Allantoate + H+  (cytosol)
   Genes: WP_067541094.1 or BN6539_RS17640 [WP_067541421_1] or WP_067543642.1 or WP_082907627.1

2. Carbamate kinase, EC 2.7.2.2
   ATP + CO2 + Ammonium ⇌ ADP + Carbamoyl phosphate + 2 H+  (cytosol)
   Genes: arcC [WP_067532409_1]

3. Nitric oxide reductase (rubredoxin)
   2 H+ + 2 Nitric oxide + 2 Rubredoxin reduced → H2O + Nitrous oxide + 2 Rubredoxin oxidized  (cytosol)
   Genes: (rd [WP_067534034_1] and BN6539_RS12395 [WP_067538966_1]) or (BN6539_RS12395 [WP_067538966_1] and WP_074038077.1)

4. Nitrite Reductase (Ubiquinole-8, periplasm)
   3 Ubiquinol-8 [cytosol] + 2 H+ [periplasm] + Nitrite [periplasm] → 3 Ubiquinone-8 [cytosol] + 2 H2O [periplasm] + Ammonium [periplasm]

5. Nitrite Reductase (Menaquinole-8, periplasm)
   3 Menaquinol 8 [cytosol] + 2 H+ [periplasm] + Nitrite [periplasm] → 3 Menaquinone 8 [cytosol] + 2 H2O [periplasm] + Ammonium [periplasm]

6. Ureidoglycolate hydrolase, EC 3.5.3.19
   2 H+ + H2O + (-)-Ureidoglycolate → CO2 + Glyoxylate + 2 Ammonium  (cytosol)

Subsystem: Nitrogen metabolism